Pathway: Ribosome biogenesis in eukaryotes - Streptomyces sp. PBH53
KEGG pathway stpb03008
Organism: Streptomyces sp. PBH53 (Prokaryotes > Bacteria > Actinomycetota > Streptomyces)
Derived from the reference map by orthology, which does not show that the pathway is active here.
Class: Genetic Information Processing > Translation

Ribosomes are the cellular factories responsible for making proteins. In eukaryotes, ribosome biogenesis involves the production and correct assembly of four rRNAs and about 80 ribosomal proteins. It requires hundreds of factors not present in the mature particle. In the absence of these proteins, ribosome biogenesis is stalled and cell growth is terminated even under optimal growth conditions. The primary pre-rRNA transcript is assembled into the 90S pre-ribosome, which contains both 40S and 60S assembly factors. Within this complex, the pre-rRNA is cleaved. pre-60S ribosomes are subjected to several sequential processing steps in the nucleoplasm involving numerous assembly intermediates before it is exported to the cytoplasm and matured into the 60S ribosomal subunit. The pre-40S ribosome is matured to the small ribosomal subunit in the cytoplasm by cleavage.

Genes
QR97_09505: ribonuclease III [K03685; EC 3.1.26.3]
QR97_07005: oligoribonuclease [K13288; EC 3.1.-.-]
